One subsystem of Model Exported from COBRA Toolbox (emilpaulitz/PCM), a genome-scale metabolic model of an organism or community that the file does not name: 22 reactions and 8 genes.

1. succinate:quinone oxidoreductase, EC 1.3.5.1
   Succinate + Quinone + 0.448197 prot_standard → 2 H+, proton + Hydroquinone + Fumarate  (chloroplast)
   Note: Imported from aragem model, gpr from Uniprot

2. pyruvate:pyruvate acetaldehydetransferase (decarboxylating);, EC 2.2.1.6
   2 Pyruvate + H+, proton + 1.04377 prot_G00720 → 2-Acetolactate + CO2, carbon dioxide  (chloroplast)
   Genes: ATAre_1_3G43800

3. acetaldehyde:NAD+ oxidoreductase (CoA-acetylating) (reversible), EC 1.2.1.10
   NADH + [FA0705] CoA 2:0 [Acetyl coenzyme A] + H+, proton + 0.448197 prot_standard → Acetaldehyde + CoA + NAD+  (chloroplast)
   Note: Imported from aragem model, gpr from Uniprot

4. acetaldehyde:NAD+ oxidoreductase (CoA-acetylating), EC 1.2.1.10
   Acetaldehyde + CoA + NAD+ + 0.448197 prot_standard → NADH + [FA0705] CoA 2:0 [Acetyl coenzyme A] + H+, proton  (chloroplast)
   Note: Imported from aragem model, gpr from Uniprot

5. acetyl-CoA:3-methyl-2-oxobutanoate C-acetyltransferase (thioester-hydrolysing, carboxymethyl-forming);, EC 2.3.3.13
   H2O, water + [FA0705] CoA 2:0 [Acetyl coenzyme A] + 3-Methyl-2-oxobutanoate + 0.0352951 prot_G00197 → H+, proton + alpha-Isopropylmalate + CoA  (chloroplast)
   Genes: ATAre_1_1G27050

6. (S)-malate:NADP+ oxidoreductase (reversible), EC 1.1.1.82
   NADPH + Oxaloacetate + H+, proton + 0.00736568 prot_G01380 → NADP+ + Malate  (chloroplast)
   Genes: ATAre_1_5G56120

7. (S)-malate:NAD+ oxidoreductase (decarboxylating), EC 1.1.1.38, 1.1.1.39
   Malate + NAD+ + 0.448197 prot_standard → NADH + Pyruvate + CO2, carbon dioxide  (chloroplast)
   Note: Imported from aragem model, gpr from Uniprot

8. ATP:pyruvate,water phosphotransferase, EC 2.7.9.2
   H2O, water + Adenosine 5-triphosphate + Pyruvate + 0.448197 prot_standard → Adenosine 5-monophosphate + Orthophosphate + Phosphoenolpyruvate + 2 H+, proton  (chloroplast)
   Note: Evidence and GPR from Uniprot or BRENDA

9. phosphate:oxaloacetate carboxy-lyase (adding phosphate;phosphoenolpyruvate-forming), EC 4.1.1.31
   Orthophosphate + Oxaloacetate + H+, proton + 0.448197 prot_standard → H2O, water + Phosphoenolpyruvate + CO2, carbon dioxide  (chloroplast)
   Note: Imported from aragem model, gpr from Uniprot

10. pyruvaldehyde:NAD+ oxidoreductase;, EC 1.2.1.22, 1.2.1.23
   H2O, water + Methylglyoxal + NAD+ + 0.448197 prot_standard → NADH + Pyruvate + 2 H+, proton  (chloroplast)
   Note: Evidence and GPR from Uniprot or BRENDA

11. pyruvate:carbon-dioxide ligase (ADP-forming), EC 6.4.1.1
   Adenosine 5-triphosphate + Pyruvate + Bicarbonate + 0.448197 prot_standard → Adenosine 5-diphosphate + Orthophosphate + Oxaloacetate + H+, proton  (chloroplast)
   Note: Evidence and GPR from Uniprot or BRENDA

12. (R)-S-Lactoylglutathione methylglyoxal-lyase (isomerizing) (reversible), EC 4.4.1.5
   Glutathione + H+, proton + Methylglyoxal + 0.00597787 prot_Q8W593 → (R)-S-Lactoylglutathione  (chloroplast)
   Genes: At1g67280

13. (R)-S-Lactoylglutathione methylglyoxal-lyase (isomerizing), EC 4.4.1.5
   (R)-S-Lactoylglutathione + 0.153322 prot_Q8W593 → Glutathione + H+, proton + Methylglyoxal  (chloroplast)
   Genes: At1g67280

14. 2-oxopropanal:NADP+ oxidoreductase, EC 1.2.1.49
   H2O, water + NADP+ + Methylglyoxal + 0.448197 prot_standard → NADPH + Pyruvate + 2 H+, proton  (chloroplast)
   Note: Evidence and GPR from Uniprot or BRENDA

15. acetaldehyde:NAD+ oxidoreductase, EC 1.2.1.3, 1.2.1.5
   H2O, water + Acetaldehyde + NAD+ + 0.0696447 prot_Q8W033 → Acetate + NADH + 2 H+, proton  (chloroplast)
   Genes: At4g34240
   Note: Imported from aragem model, gpr from Uniprot

16. acetaldehyde:NADP+ oxidoreductase, EC 1.2.1.4, 1.2.1.5
   H2O, water + NADP+ + Acetaldehyde + 0.448197 prot_standard → Acetate + NADPH + 2 H+, proton  (chloroplast)
   Note: Imported from aragem model, gpr from Uniprot

17. (S)-malate hydro-lyase (fumarate-forming) (reversible), EC 4.2.1.2
   H2O, water + Fumarate + 0.448197 prot_standard → Malate  (chloroplast)
   Note: Imported from aragem model, gpr from Uniprot

18. (S)-malate:NADP+ oxidoreductase, EC 1.1.1.82
   NADP+ + Malate + 0.00736568 prot_G01380 → NADPH + Oxaloacetate + H+, proton  (chloroplast)
   Genes: ATAre_1_5G56120

19. (S)-malate hydro-lyase (fumarate-forming), EC 4.2.1.2
   Malate + 0.448197 prot_standard → H2O, water + Fumarate  (chloroplast)
   Note: Imported from aragem model, gpr from Uniprot

20. acetyl-CoA:3-methyl-2-oxobutanoate C-acetyltransferase (thioester-hydrolysing, carboxymethyl-forming);, EC 2.3.3.13
   H2O, water + [FA0705] CoA 2:0 [Acetyl coenzyme A] + 3-Methyl-2-oxobutanoate + 0.0350235 prot_G00167 → H+, proton + alpha-Isopropylmalate + CoA  (chloroplast)
   Genes: ATAre_1_1G65250

21. acetyl-CoA:3-methyl-2-oxobutanoate C-acetyltransferase (thioester-hydrolysing, carboxymethyl-forming);, EC 2.3.3.13
   H2O, water + [FA0705] CoA 2:0 [Acetyl coenzyme A] + 3-Methyl-2-oxobutanoate + 0.0282556 prot_G01470 → H+, proton + alpha-Isopropylmalate + CoA  (chloroplast)
   Genes: ATAre_1_5G29550

22. acetyl-CoA:3-methyl-2-oxobutanoate C-acetyltransferase (thioester-hydrolysing, carboxymethyl-forming);, EC 2.3.3.13
   H2O, water + [FA0705] CoA 2:0 [Acetyl coenzyme A] + 3-Methyl-2-oxobutanoate + 0.0279 prot_G01287 → H+, proton + alpha-Isopropylmalate + CoA  (chloroplast)
   Genes: ATAre_1_5G29560

Subsystem: Pyruvate metabolism